One subsystem of ModelinRefCondition_mgdg183_9_12_15_c (bgoli/cbmpy-dev), a genome-scale metabolic model of an organism or community that the file does not name: 19 reactions.
The model file names no subsystems; reactions are grouped by the subsystem or pathway that their identifiers have in BiGG, VMH, KEGG or MetaCyc, so a group may be only a fragment of its pathway.

1. Seryl-tRNA synthetase, EC 6.1.1.11
   ATP + L-Serine + tRNA(Ser) -> Diphosphate + AMP + L-Seryl-tRNA(Ser)  (cytosol)

2. Threonyl-tRNA synthetase, EC 6.1.1.3
   ATP + L-Threonine + tRNA(Thr) -> Diphosphate + AMP + L-Threonyl-tRNA(Thr)  (cytosol)

3. Prolyl-tRNA synthetase, EC 6.1.1.15
   ATP + L-Proline + tRNA(Pro) -> Diphosphate + AMP + L-Prolyl-tRNA(Pro)  (cytosol)

4. Tryptophanyl-tRNA synthetase, EC 6.1.1.2
   ATP + L-Tryptophan + tRNA(Trp) -> Diphosphate + AMP + L-Tryptophanyl-tRNA(Trp)  (cytosol)

5. Aspartyl-tRNA synthetase, EC 6.1.1.12, 6.1.1.23
   ATP + L-Aspartate + tRNA(Asp) -> Diphosphate + AMP + L-Aspartyl-tRNA(Asp)  (cytosol)

6. Alanyl-tRNA synthetase, EC 6.1.1.7
   ATP + L-Alanine + tRNA(Ala) -> Diphosphate + AMP + L-Alanyl-tRNA(Ala)  (cytosol)

7. Asparaginyl-tRNA synthetase, EC 6.1.1.22
   ATP + L-Asparagine + tRNA(Asn) -> Diphosphate + AMP + L-Asparaginyl-tRNA(Asn)  (cytosol)

8. Arginyl-tRNA synthetase, EC 6.1.1.19
   ATP + L-Arginine + tRNA(Arg) -> Diphosphate + AMP + L-Arginyl-tRNA(Arg)  (cytosol)

9. Lysyl-tRNA synthetase, EC 6.1.1.6
   ATP + L-Lysine + tRNA(Lys) -> Diphosphate + AMP + L-Lysine-tRNA (Lys)  (cytosol)

10. Isoleucyl-tRNA synthetase, EC 6.1.1.5
   ATP + L-Isoleucine + tRNA(Ile) -> Diphosphate + AMP + L-Isoleucyl-tRNA(Ile)  (cytosol)

11. Leucyl-tRNA synthetase, EC 6.1.1.4
   ATP + L-Leucine + tRNA(Leu) -> Diphosphate + AMP + L-Leucyl-tRNA(Leu)  (cytosol)

12. Glycyl-tRNA synthetase, EC 6.1.1.14
   ATP + Glycine + tRNA(Gly) -> Diphosphate + AMP + Glycyl-tRNA(Gly)  (cytosol)

13. Histidyl-tRNA synthetase, EC 6.1.1.21
   ATP + L-Histidine + tRNA(His) -> Diphosphate + AMP + L-Histidyl-tRNA(His)  (cytosol)

14. Cysteinyl-tRNA synthetase, EC 6.1.1.15, 6.1.1.16
   ATP + L-Cysteine + tRNA(Cys) -> Diphosphate + AMP + L-Cysteinyl-tRNA(Cys)  (cytosol)

15. Methionyl-tRNA synthetase, EC 6.1.1.10
   ATP + L-Methionine + tRNA(Met) -> Diphosphate + AMP + L-Methionyl-tRNA (Met)  (cytosol)

16. Methionyl-tRNA formyltransferase, EC 2.1.2.9
   10-Formyltetrahydrofolate + L-Methionyl-tRNA (Met) -> H+ + 5,6,7,8-Tetrahydrofolate + N-Formylmethionyl-tRNA  (cytosol)

17. tyrosyl-tRNA synthetase, EC 6.1.1.1
   ATP + L-Tyrosine + tRNA(Tyr) -> Diphosphate + AMP + L-Tyrosyl-tRNA(Tyr)  (cytosol)

18. Valyl-tRNA synthetase, EC 6.1.1.9
   ATP + L-Valine + tRNA(Val) -> Diphosphate + AMP + L-Valyl-tRNA(Val)  (cytosol)

19. Phenylalanyl-tRNA synthetase, EC 6.1.1.20
   ATP + L-Phenylalanine + tRNA(Phe) <-> Diphosphate + AMP + L-Phenylalanyl-tRNA(Phe)  (cytosol)

Subsystem: tRNA charging